SRR9206322.asm1 (Gibbons-Lab/2021_microbiome_course_data): Transport, Outer Membrane
Organism: an organism or community that the file does not name
41 reactions and 6 genes.
The model file names no subsystems; reactions are grouped by the subsystem or pathway that their identifiers have in BiGG, VMH, KEGG or MetaCyc, so a group may be only a fragment of its pathway.

- 1,4-alpha-D-glucan [extracellular space] => 1,4-alpha-D-glucan [periplasm]. 1,4-alpha-D-glucan transport via diffusion (extracellular to periplasm) irreversible (EC 2.4.1.161), no gene assigned.
- 2,5-diketo-D-gluconate [extracellular space] <=> 2,5-diketo-D-gluconate [periplasm]. 2 5 diketo D gluconate transport via diffusion  extracellular to periplasm, no gene assigned.
- 2-Dehydro-D-gluconate [extracellular space] <=> 2-Dehydro-D-gluconate [periplasm]. Ketogluconate transport via diffusion  extracellular to periplasm, no gene assigned.
- 3-Methylbutanoic acid [extracellular space] <=> 3-Methylbutanoic acid [periplasm]. 3-methylbutanoic acid transport via diffusion (extracellular to periplasm), no gene assigned.
- 4 Oxopentanoate [extracellular space] <=> 4 Oxopentanoate [periplasm]. 4 Oxopentanoate transport via diffusion, no gene assigned.
- Ampicillin [extracellular space] <=> Ampicillin [periplasm]. Ampicilin transport  extracellular, no gene assigned.
- L-Carnosine [extracellular space] <=> L-Carnosine [periplasm]. L Carnosine transport via diffusion  extracellular to periplasm, no gene assigned.
- Chloramphenicol [periplasm] + H+ [periplasm] => Chloramphenicol [extracellular space] + H+ [cytosol]. Chloramphenicol transport via TolC system, encoded by k141_7_94 or (k141_48_25 and k141_84_149) or (k141_48_25 and k141_60_38 and k141_84_149).
- Carbon monoxide [extracellular space] <=> Carbon monoxide [periplasm]. Co transport via diffusion (extracellular to periplasm), spontaneous (no gene).
- Deoxyadenosine [extracellular space] <=> Deoxyadenosine [periplasm]. Deoxyadenosine transport via diffusion (extracellular to periplasm), no gene assigned.
- Deoxycytidine [extracellular space] <=> Deoxycytidine [periplasm]. Deoxycytidine transport via diffusion (extracellular to periplasm), no gene assigned.
- Doxorubicin [periplasm] + H+ [periplasm] => Doxorubicin [extracellular space] + H+ [cytosol]. Doxorubicin transport via TolC system, encoded by k141_48_25 and k141_84_149.
- Deoxyuridine [extracellular space] <=> Deoxyuridine [periplasm]. Deoxyuridine transport via diffusion (extracellular to periplasm), no gene assigned.
- Fe(III)dicitrate [extracellular space] + H+ [periplasm] => Fe(III)dicitrate [periplasm] + H+ [cytosol]. Ferric-dicitrate transport via ton system (extracellular), encoded by k141_39_55.
- Fe-enterobactin [extracellular space] + H+ [periplasm] => Fe-enterobactin [periplasm] + H+ [cytosol]. Fe-enterobactin transport via ton system (extracellular), encoded by k141_15_22.
- Fusidic acid [periplasm] + H+ [periplasm] => Fusidic acid [extracellular space] + H+ [cytosol]. Fusidic acid transport via TolC system, encoded by k141_48_25 and k141_84_149.
- Heptanoate [extracellular space] => Heptanoate [periplasm]. Heptanoate transport via diffusion  extracellular to periplasm, no gene assigned.
- Inosine [extracellular space] <=> Inosine [periplasm]. Inosine transport via diffusion (extracellular to periplasm), no gene assigned.
- Maltose [extracellular space] => Maltose [periplasm]. MaltoseMaltotriose transport via diffusion (extracellular to periplasm) irreversible, no gene assigned.
- 1-O-methyl-Beta-D-glucuronate [extracellular space] <=> 1-O-methyl-Beta-D-glucuronate [periplasm]. 1-O-methyl-Beta-D-glucuronate via diffusion (extracellular), no gene assigned.
- M-Xylene [extracellular space] <=> M-Xylene [periplasm]. M xylene  outer membrane porin transport, no gene assigned.
- Nitrogen [extracellular space] <=> Nitrogen [periplasm]. Nitrogen exchange, diffusion (extra-organism to periplasm), no gene assigned.
- 7 Phenylheptanoic acid [extracellular space] => 7 Phenylheptanoic acid [periplasm]. 7 Phenylheptanoic acid transport via diffusion  extracellular to periplasm, no gene assigned.
- 6 Phenylhexanoic acid [extracellular space] => 6 Phenylhexanoic acid [periplasm]. 6 Phenylhexanoic transport via diffusion  extracellular to periplasm, no gene assigned.
- 8 Phenyloctanoic acid [extracellular space] => 8 Phenyloctanoic acid [periplasm]. 8 Phenyloctanoic acid transport via diffusion  extracellular to periplasm, no gene assigned.
- 5 phenylvaleric acid [extracellular space] => 5 phenylvaleric acid [periplasm]. 5 Phenylvaleric acid transport via diffusion  extracellular to periplasm, no gene assigned.
- Pentanoate [extracellular space] <=> Pentanoate [periplasm]. Pentanoate transport via diffusion (extracellular to periplasm), no gene assigned.
- P-methyltoluene [extracellular space] <=> P-methyltoluene [periplasm]. P xylene  outer membrane porin transport, no gene assigned.
- 3 Hydroxy 5 phenylpentanoic acic [periplasm] <=> 3 Hydroxy 5 phenylpentanoic acic [extracellular space]. R 3 Hydroxyphenyl acid transport diffusion C50  extracellularperiplasm, no gene assigned.
- 3 Hydroxy 6 phenylhexanoic acid [periplasm] <=> 3 Hydroxy 6 phenylhexanoic acid [extracellular space]. R 3 Hydroxyphenyl acid transport diffusion C60  extracellularperiplasm, no gene assigned.
- 3 Hydroxy 7 phenylheptanoic acid [periplasm] <=> 3 Hydroxy 7 phenylheptanoic acid [extracellular space]. R 3 Hydroxyphenyl acid transport diffusion C70  extracellularperiplasm, no gene assigned.
- 3 Hydroxy 8 phenyloctanoic acid [periplasm] <=> 3 Hydroxy 8 phenyloctanoic acid [extracellular space]. R 3 Hydroxyphenyl acid transport diffusion C80  extracellularperiplasm, no gene assigned.
- H+ [periplasm] + Salmochelin-S4-Fe-III [extracellular space] => H+ [cytosol] + Salmochelin-S4-Fe-III [periplasm]. Salmochelin S4 Fe III transport via ton system extracellular, encoded by k141_15_22.
- H+ [periplasm] + Siroheme [extracellular space] => H+ [cytosol] + Siroheme [periplasm]. Siroheme ton dependend transport system  extracellular to periplasm, encoded by k141_39_55.
- 2 4 6 Trinitrotoluene [extracellular space] => 2 4 6 Trinitrotoluene [periplasm]. Trinitrotoluene transport via diffusion  extracellular to periplasm  irreversible, no gene assigned.
- Toluene [extracellular space] <=> Toluene [periplasm]. Toluene  outer membrane porin transport, no gene assigned.
- H+ [periplasm] + Tetracycline [periplasm] => H+ [cytosol] + Tetracycline [extracellular space]. Tetracycline transport via TolC system, encoded by k141_7_94 or (k141_48_25 and k141_84_149) or (k141_48_25 and k141_60_38 and k141_84_149).
- Novobiocin [extracellular space] <=> Novobiocin [periplasm]. Novobiocin transport via diffusion (extracellular to periplasm), spontaneous (no gene).
- H+ [periplasm] + Novobiocin [periplasm] => H+ [cytosol] + Novobiocin [extracellular space]. Novobiocin transport via TolC system, encoded by k141_48_25 and k141_84_149.
- Protoheme [periplasm] => Protoheme [extracellular space]. Protoheme transport irreversible out via diffusion (periplasm to extracellular), no gene assigned.
- H+ [periplasm] + Protoheme [extracellular space] => H+ [cytosol] + Protoheme [periplasm]. Heme ton dependend transport system  extracellular to periplasm, encoded by k141_39_55.